One subsystem of lane121s003979_bin.1.s (franciscozorrilla/soil_auxo), a genome-scale metabolic model of an organism or community that the file does not name: 20 reactions and 21 genes.
The model file names no subsystems; reactions are grouped by the subsystem or pathway that their identifiers have in BiGG, VMH, KEGG or MetaCyc, so a group may be only a fragment of its pathway.

reaction | equation | compartment | EC | gene rule | PMID
Aspartate carbamoyltransferase | L-Aspartate + Carbamoyl phosphate → N-Carbamoyl-L-aspartate + H+ + Phosphate | cytosol | 2.1.3.2 | NODE_1_length_1346747_cov_118_252067_506 | -
Dihydroorotase | (S)-Dihydroorotate + H2O ⇌ N-Carbamoyl-L-aspartate + H+ | cytosol | 3.5.2.3 | NODE_1_length_1346747_cov_118_252067_505 | -
CTP synthase (glutamine) | ATP + L-Glutamine + H2O + UTP → ADP + CTP + L-Glutamate + 2 H+ + Phosphate | cytosol | 6.3.4.2 | NODE_24_length_38479_cov_125_888027_12 | -
Dihydoorotic acid dehydrogenase  irreversible | (S)-Dihydroorotate + O2 → Hydrogen peroxide + Orotate | cytosol | 1.3.99.11 | NODE_1_length_1346747_cov_118_252067_501 and NODE_1_length_1346747_cov_118_252067_502 | -
Orotate phosphoribosyltransferase | Orotidine 5'-phosphate + Diphosphate ⇌ Orotate + 5-Phospho-alpha-D-ribose 1-diphosphate | cytosol | 2.4.2.10 | NODE_10_length_185256_cov_122_146728_92 or NODE_1_length_1346747_cov_118_252067_499 | -
Glutamine phosphoribosyldiphosphate amidotransferase | L-Glutamine + H2O + 5-Phospho-alpha-D-ribose 1-diphosphate → L-Glutamate + Diphosphate + 5-Phospho-beta-D-ribosylamine | cytosol | 2.4.2.14 | NODE_25_length_37233_cov_128_312628_8 | -
Phosphoribosylglycinamide synthase | ATP + Glycine + 5-Phospho-beta-D-ribosylamine ⇌ ADP + N1-(5-Phospho-D-ribosyl)glycinamide + H+ + Phosphate | cytosol | 6.3.4.13 | NODE_25_length_37233_cov_128_312628_12 | -
Phosphoribosylglycinamide formyltransferase | 10-Formyltetrahydrofolate + N1-(5-Phospho-D-ribosyl)glycinamide ⇌ N2-Formyl-N1-(5-phospho-D-ribosyl)glycinamide + H+ + 5,6,7,8-Tetrahydrofolate | cytosol | 2.1.2.2 | NODE_25_length_37233_cov_128_312628_10 | -
Phosphoribosylaminoimidazolecarboxamide formyltransferase | 10-Formyltetrahydrofolate + 5-Amino-1-(5-Phospho-D-ribosyl)imidazole-4-carboxamide ⇌ 5-Formamido-1-(5-phospho-D-ribosyl)imidazole-4-carboxamide + 5,6,7,8-Tetrahydrofolate | cytosol | 2.1.2.3 | NODE_25_length_37233_cov_128_312628_11 | -
IMP cyclohydrolase | H2O + IMP ⇌ 5-Formamido-1-(5-phospho-D-ribosyl)imidazole-4-carboxamide | cytosol | 2.1.2.3, 3.5.4.10 | NODE_25_length_37233_cov_128_312628_11 | -
Orotidine-5'-phosphate decarboxylase | H+ + Orotidine 5'-phosphate → CO2 + UMP | cytosol | 4.1.1.23 | NODE_1_length_1346747_cov_118_252067_500 | -
Phosphoribosylaminoimidazolesuccinocarboxamide synthase | 5-amino-1-(5-phospho-D-ribosyl)imidazole-4-carboxylate + L-Aspartate + ATP → (S)-2-[5-Amino-1-(5-phospho-D-ribosyl)imidazole-4-carboxamido]succinate + ADP + H+ + Phosphate | cytosol | 6.3.2.6 | NODE_25_length_37233_cov_128_312628_4 | -
Adenylosuccinate lyase | (S)-2-[5-Amino-1-(5-phospho-D-ribosyl)imidazole-4-carboxamido]succinate ⇌ 5-Amino-1-(5-Phospho-D-ribosyl)imidazole-4-carboxamide + Fumarate | cytosol | 4.3.2.2 | NODE_25_length_37233_cov_128_312628_3 | -
Adenylsuccinate lyase | N6-(1,2-Dicarboxyethyl)-AMP ⇌ AMP + Fumarate | cytosol | 4.3.2.2 | NODE_25_length_37233_cov_128_312628_3 | -
YUMP synthetase | Alpha-D-Ribose 5-phosphate + Uracil ⇌ H2O + Pseudouridine 5 phosphate | cytosol | - | - | -
Adenylosuccinate synthase | L-Aspartate + GTP + IMP → N6-(1,2-Dicarboxyethyl)-AMP + GDP + 2 H+ + Phosphate | cytosol | 6.3.4.4 | NODE_13_length_150714_cov_132_147500_108 | -
Guanylate kinase  GMPdATP | DATP + GMP ⇌ DADP + GDP | cytosol | 2.7.4.8 | NODE_1_length_1346747_cov_118_252067_488 | -
GMP reductase | GMP + 2 H+ + NADPH → IMP + NADP+ + Ammonium | cytosol | 1.7.1.7 | NODE_13_length_150714_cov_132_147500_96 | -
IMP dehydrogenase | H2O + IMP + NAD+ → H+ + NADH + Xanthosine 5'-phosphate | cytosol | 1.1.1.205 | NODE_29_length_30096_cov_101_443952_17 or NODE_34_length_14871_cov_132_839124_15 or NODE_4_length_297329_cov_126_931085_51 | -
GMP synthase | ATP + L-Glutamine + H2O + Xanthosine 5'-phosphate → AMP + L-Glutamate + GMP + 2 H+ + Diphosphate | cytosol | 6.3.5.2 | NODE_31_length_28637_cov_127_784909_15 | -

Genes: NODE_25_length_37233_cov_128_312628_3, NODE_13_length_150714_cov_132_147500_108, NODE_25_length_37233_cov_128_312628_11, NODE_1_length_1346747_cov_118_252067_506, NODE_24_length_38479_cov_125_888027_12, NODE_1_length_1346747_cov_118_252067_501, NODE_1_length_1346747_cov_118_252067_502, NODE_1_length_1346747_cov_118_252067_505, NODE_25_length_37233_cov_128_312628_10, NODE_1_length_1346747_cov_118_252067_488, NODE_25_length_37233_cov_128_312628_8, NODE_13_length_150714_cov_132_147500_96, NODE_31_length_28637_cov_127_784909_15, NODE_29_length_30096_cov_101_443952_17, NODE_34_length_14871_cov_132_839124_15, NODE_4_length_297329_cov_126_931085_51, NODE_1_length_1346747_cov_118_252067_500, NODE_10_length_185256_cov_122_146728_92, NODE_1_length_1346747_cov_118_252067_499, NODE_25_length_37233_cov_128_312628_12, NODE_25_length_37233_cov_128_312628_4

Subsystem: Purine and Pyrimidine Biosynthesis